One subsystem of Model Exported from COBRA Toolbox (turnbaughlab/2022_Elenta_metabolicReconstructions), a genome-scale metabolic model of an organism or community that the file does not name: 19 reactions and 16 genes.

1. alcophosphamide:NAD+ oxidoreductase
   Aldophosphamide + H+ + NADH ⇌ Alcophosphamide + NAD+  (cytoplasm)
   Genes: Eggerthella_lenta_ATCC25559.CDS.1934 or Eggerthella_lenta_ATCC25559.CDS.1934_CDS

2. 2-carboxybenzaldehyde dehydrogenase
   H2O + NAD+ + o-Formylbenzoic acid ⇌ 2 H+ + NADH + Phthalate  (cytoplasm)
   Genes: Eggerthella_lenta_ATCC25559.CDS.1077 or Eggerthella_lenta_ATCC25559.CDS.1077_CDS

3. cis-3-Chloro-2-propene-1-ol:NAD+ oxidoreductase
   cis-3-Chloro-2-propene-1-ol + NAD+ ⇌ cis-3-Chloroallyl aldehyde + H+ + NADH  (cytoplasm)
   Genes: Eggerthella_lenta_ATCC25559.CDS.1934_CDS or Eggerthella_lenta_ATCC25559.CDS.1934

4. 5-deoxy-5-fluorocytidine aminohydrolase
   5-Deoxy-5-fluorocytidine + H2O + H+ ⇌ 5-Deoxy-5-fluorouridine + Ammonium  (cytoplasm)
   Genes: Eggerthella_lenta_ATCC25559.CDS.2233 or Eggerthella_lenta_ATCC25559.CDS.2233_CDS

5. formaldehyde:NAD+ oxidoreductase (mycothiol-formylating)
   formaldehyde + Mycothiol + NAD+ ⇌ H+ + NADH + S-Formylmycothiol  (cytoplasm)
   Genes: Eggerthella_lenta_ATCC25559.CDS.1077 or Eggerthella_lenta_ATCC25559.CDS.1077_CDS

6. 5-fluorouridine monophosphate:diphosphate phospho-alpha-D-ribosyl-transferase
   5-Fluorouracil + H+ + 5-Phospho-alpha-D-ribose 1-diphosphate ⇌ 5-Fluorouridine monophosphate + Diphosphate  (cytoplasm)
   Genes: Eggerthella_lenta_ATCC25559.CDS.832_CDS or Eggerthella_lenta_ATCC25559.CDS.2773_CDS or Eggerthella_lenta_ATCC25559.CDS.2773 or Eggerthella_lenta_ATCC25559.CDS.832

7. ATP:guanidinoethyyl-methyl-phosphate phosphotransferase
   ATP + Guanidinoethyl methyl phosphate ⇌ ADP + H+ + N-Phosphoguanidinoethyl methyl phosphate  (cytoplasm)
   Genes: Eggerthella_lenta_ATCC25559.CDS.2768 or Eggerthella_lenta_ATCC25559.CDS.2768_CDS

8. Trichloroethanol:NAD+ Oxidoreductase
   Chloral Hydrate + H+ + NADH → Trichloroethanol + H2O + NAD+  (cytoplasm)
   Genes: Eggerthella_lenta_ATCC25559.CDS.1934 or Eggerthella_lenta_ATCC25559.CDS.1934_CDS

9. 4-Hydroxymethylsalicylaldehyde: NAD+ Oxidoreductase
   2-Hydroxy-4-hydroxymethyl-benzaldehyde + H2O + NAD+ ⇌ 4-Hydroxymethylsalicylate + 2 H+ + NADH  (cytoplasm)
   Genes: Eggerthella_lenta_ATCC25559.CDS.1077_CDS or Eggerthella_lenta_ATCC25559.CDS.1077

10. 1-Hydroxy-2-naphthaldehyde: NAD+ Oxidoreductase
   1-Hydroxy-2-naphthaldehyde + H2O + NAD+ ⇌ 1-Hydroxy-2-naphthoate + 2 H+ + NADH  (cytoplasm)
   Genes: Eggerthella_lenta_ATCC25559.CDS.1077_CDS or Eggerthella_lenta_ATCC25559.CDS.1077

11. 4-hydroxy-5-phenyltetrahydro-1,3-oxazin-2-one:NAD+ oxidoreductase
   4-Hydroxy-5-phenyltetrahydro-1,3-oxazin-2-one + NAD+ ⇌ 5-Phenyl-1,3-oxazinane-2,4-dione + H+ + NADH  (cytoplasm)
   Genes: Eggerthella_lenta_ATCC25559.CDS.1934_CDS or Eggerthella_lenta_ATCC25559.CDS.1934

12. 3-Methylsalicylaldehyde: NAD+ Oxidoreductase
   H2O + 2-Hydroxy-3-methylbenzaldehyde + NAD+ ⇌ 3-Methylsalicylate + 2 H+ + NADH  (cytoplasm)
   Genes: Eggerthella_lenta_ATCC25559.CDS.1077_CDS or Eggerthella_lenta_ATCC25559.CDS.1077

13. 1-Naphthaldehyde: NAD+ Oxidoreductase
   1-Naphthaldehyde + H2O + NAD+ ⇌ alpha-Naphthoic acid + 2 H+ + NADH  (cytoplasm)
   Genes: Eggerthella_lenta_ATCC25559.CDS.1077_CDS or Eggerthella_lenta_ATCC25559.CDS.1077

14. 2-Naphthaldehyde: NAD+ Oxidoreductase
   2-Naphthaldehyde + H2O + NAD+ ⇌ beta-Naphthoic acid + 2 H+ + NADH  (cytoplasm)
   Genes: Eggerthella_lenta_ATCC25559.CDS.1077_CDS or Eggerthella_lenta_ATCC25559.CDS.1077

15. Paraoxon Hydrolase
   H2O + Paraoxon ⇌ 4-nitrophenolate + Diethylphosphoric acid + H+  (cytoplasm)
   Genes: Eggerthella_lenta_ATCC25559.CDS.1795 or Eggerthella_lenta_ATCC25559.CDS.1795_CDS

16. Parathion Hydrolase
   H2O + Parathion ⇌ 4-nitrophenolate + Diethylthiophosphoric acid + H+  (cytoplasm)
   Genes: Eggerthella_lenta_ATCC25559.CDS.1795_CDS or Eggerthella_lenta_ATCC25559.CDS.1795

17. 2-phenyl-1,3-propanediol monocarbamate:NAD+ oxidoreductase
   2-Phenyl-1,3-propanediol monocarbamate + NAD+ ⇌ 3-Carbamoyl-2-phenylpropionaldehyde + H+ + NADH  (cytoplasm)
   Genes: Eggerthella_lenta_ATCC25559.CDS.1934_CDS or Eggerthella_lenta_ATCC25559.CDS.1934

18. trans-3-Chloro-2-propene-1-ol:NAD+ oxidoreductase
   NAD+ + trans-3-Chloro-2-propene-1-ol ⇌ H+ + NADH + trans-3-Chloroallyl aldehyde  (cytoplasm)
   Genes: Eggerthella_lenta_ATCC25559.CDS.1934_CDS or Eggerthella_lenta_ATCC25559.CDS.1934

19. ATP:viomycin O-phosphotransferase
   ATP + Viomycin ⇌ ADP + H+ + O-Phosphoviomycin  (cytoplasm)
   Genes: Eggerthella_lenta_ATCC25559.CDS.174_CDS or Eggerthella_lenta_ATCC25559.CDS.174

Subsystem: Xenobiotics metabolism